Propanoate metabolism in Lactobacillus brevis ATCC 367
Subsystem of AGORA2 Lactobacillus brevis ATCC 367, a genome-scale metabolic model of Lactobacillus brevis ATCC 367, version 2.01. It holds 3 reactions and 7 genes.
Reactions are grouped by the subsystem they have in other AGORA2 strains.

- (S)-propane-1,2-diol → H2O + Propanal in the cytoplasm. S Propane 1 2 diol dehydratase (EC 4.2.1.28), encoded by 387344.13.peg.1517 and 387344.13.peg.1518 and 387344.13.peg.1519.
- phosphate + Propanoyl-CoA → CoA + Propanoyl phosphate in the cytoplasm. Phosphate acetyltransferase (EC 2.3.1.8), encoded by 387344.13.peg.652.
- ADP + Propanoyl phosphate ⇌ ATP + Propionate in the cytoplasm. Propionate kinase (EC 2.7.2.1), encoded by 387344.13.peg.1122 or 387344.13.peg.126 or 387344.13.peg.1505.

Genes: 387344.13.peg.1517, 387344.13.peg.1518, 387344.13.peg.1519, 387344.13.peg.1122, 387344.13.peg.126, 387344.13.peg.1505, 387344.13.peg.652